Sterol Biosynthesis in Borreliella bissettii DN127
Subsystem of EMBL GEMs Borreliella bissettii DN127, a genome-scale metabolic model of Borreliella bissettii DN127. It holds 6 reactions and 3 genes.
The model file names no subsystems; reactions are grouped by the subsystem or pathway that their identifiers have in BiGG, VMH, KEGG or MetaCyc, so a group may be only a fragment of its pathway.

- ATP + R Mevalonate → ADP + H+ + R 5 Phosphomevalonate in the cytosol. Mevalonate kinase  atp (EC 2.7.1.36), encoded by WP_014023902.1.
- ATP + R 5 Phosphomevalonate → ADP + R 5 Diphosphomevalonate in the cytosol. Phosphomevalonate kinase (EC 2.7.4.2), encoded by WP_014023901.1.
- ATP + R 5 Diphosphomevalonate → ADP + CO2 + Isopentenyl diphosphate + Phosphate in the cytosol. Diphosphomevalonate decarboxylase (EC 4.1.1.33), encoded by WP_014023900.1.
- CTP + R Mevalonate → CDP + H+ + R 5 Phosphomevalonate in the cytosol. Mevalonate kinase  ctp (EC 2.7.1.36), encoded by WP_014023902.1.
- GTP + R Mevalonate → GDP + H+ + R 5 Phosphomevalonate in the cytosol. Mevalonate kinase  gtp (EC 2.7.1.36), encoded by WP_014023902.1.
- UTP + R Mevalonate → H+ + UDP + R 5 Phosphomevalonate in the cytosol. Mevalonate kinase  utp (EC 2.7.1.36), encoded by WP_014023902.1.